iUsti_purged (iAMB-RWTH-Aachen/Ustilago_maydis-GEM): Anaplerotic Reactions
Organism: an organism or community that the file does not name
3 reactions.
The model file names no subsystems; reactions are grouped by the subsystem or pathway that their identifiers have in BiGG, VMH, KEGG or MetaCyc, so a group may be only a fragment of its pathway.

reaction | equation | compartment | EC | gene rule | PMID
MCITL2m: METHYLISOCITRATE-LYASE-RXN | (2R,3S)-2-methylisocitrate -> pyruvate + succinate | cytoplasm | 4.1.3.30 | - | -
MCITSm: 2-METHYLCITRATE-SYNTHASE-RXN | H2O + oxaloacetate + propionyl-CoA -> (2S,3S)-2-methylcitrate + coenzyme A + H+ | cytoplasm | 2.3.3.5 | - | -
ME2: MALIC-NADP-RXN | (S)-malate + NADP+ -> CO2 + NADPH + pyruvate | cytoplasm | 1.1.1.40 | - | -